Organism: Saccharomyces cerevisiae
Category: Metabolite Pathway / Metabolic

## Steps
1. PE(14:1(9Z)/20:0) + S-Adenosylmethionine => S-Adenosylhomocysteine + Hydrogen Ion + PE-NMe(14:1(9Z)/20:0); catalysed by Phosphatidylethanolamine N-methyltransferase (CHO2); EC 2.1.1.17
2. PE-NMe(14:1(9Z)/20:0) + S-Adenosylmethionine => S-Adenosylhomocysteine + Hydrogen Ion + PE-NMe2(14:1(9Z)/20:0); catalysed by Phosphatidyl-N-methylethanolamine N-methyltransferase (OPI3); EC 2.1.1.17,2.1.1.71
3. PE-NMe2(14:1(9Z)/20:0) + S-Adenosylmethionine => S-Adenosylhomocysteine + PC(14:1(9Z)/20:0) + Hydrogen Ion; catalysed by Phosphatidyl-N-methylethanolamine N-methyltransferase (OPI3)

## Proteins
Phosphatidyl-N-methylethanolamine N-methyltransferase (OPI3, P05375); Phosphatidylethanolamine N-methyltransferase (CHO2, P05374)

## Metabolites
Hydrogen Ion; PC(14:1(9Z)/20:0); PE(14:1(9Z)/20:0); PE-NMe(14:1(9Z)/20:0); PE-NMe2(14:1(9Z)/20:0); S-Adenosylhomocysteine; S-Adenosylmethionine

## Summary
Phosphatidyl ethanolamine reacts with S-adenosylmethionine through a phosphatdylethanolamine N-methyltransferase resulting in the release of hydrogen ion and S-adenosylhomocysteine an a PE-NMe. The PE-NMe reacts with S'-adenosylmethionine through a phosphotidyl-N-methylethanolamine N-methyltransferase resulting in the release of hydrogen ion, s-adenosylhomocysteine and PE-NMe2. The PE-NMe2 reacts with s-adenosylmethionine through a phosphotidyl-N-methylethanolamine N-methyltransferase resuilting in the release of hydrogen ion, s-adenosylhomocysteine and PC

## References
PMID 20656373, PMID 11115895, PMID 16246068, PMID 8585325, PMID 2445736, PMID 9169869, PMID 8840504, PMID 8641269

Pathway: Phosphatidylcholine Biosynthesis PC(14:1(9Z)/20:0) (SMP0002642, PW002912)